Cysteine and methionine metabolism in Streptococcus pneumoniae AP200
Subsystem of 574093.3 (emmamglass/PATHGENN), a genome-scale metabolic model of Streptococcus pneumoniae AP200. It holds 26 reactions and 31 genes.
The model file names no subsystems; reactions are grouped by the subsystem or pathway that their identifiers have in BiGG, VMH, KEGG or MetaCyc, so a group may be only a fragment of its pathway.
The model names genes by KEGG entries, such as mdv:C5Q96_00430. These are probably homologs, not this organism's own genes.

reaction | equation | compartment | EC | gene rule | PMID
rxn32249_c: 2-keto-4-methylthiobutyrate transamination | 4-methylthio 2-oxobutyrate + L-Glutamate <-> 2-Oxoglutarate + L-Methionine | cytosol | 2.6.1.5, 2.6.1.57 | mdv:C5Q96_00430 | -
rxn35345_c: 5-Methyltetrahydrofolate:L-homocysteine S-methyltransferase | Homocysteine + 5-Methyltetrahydrofolate <-> L-Methionine + Tetrahydrofolate | cytosol | 2.1.1.13 | daa:AKL17_2636 | -
rxn28979_c: Methionine Adenosyltransferase | H2O + ATP + L-Methionine -> Phosphate + PPi + S-Adenosyl-L-methionine + H+ | cytosol | 2.5.1.6 | spn:SP_0762 | -
rxn35283_c: DNA (cytosine-5-)-methyltransferase | S-Adenosyl-L-methionine + DNA cytosine <-> DNA 5-methylcytosine + S-Adenosyl-homocysteine + H+ | cytosol | 2.1.1.37 | echg:FY206_05140 or snp:SPAP_1364 or gle:CJD39_08640 or snp:SPAP_0888 or blau:DQQ01_14690 or dsw:QR90_05065 or sgq:SGLAD_v1c04160 or aarg:Aargi30884_20100 or ebh:BSEPE_1405 | -
rxn00143_c: S-Adenosyl-L-homocysteine homocysteinylribohydrolase | S-Adenosyl-homocysteine + H2O <-> S-Ribosylhomocysteine + Adenine | cytosol | 3.2.2.9 | spw:SPCG_0965 or bfm:BP422_16595 | -
rxn30734_c: 5'-methylthioadenosine nucleosidase | 5-Methylthioadenosine + H2O <-> 5-Methylthio-D-ribose + Adenine | cytosol | 3.2.2.16, 3.2.2.9 | spw:SPCG_0965 or bfm:BP422_16595 | -
rxn14169_c: S-(5-deoxy-D-ribos-5-yl)-L-homocysteine homocysteine-lyase[(4S)-4,5-dihydroxypentan-2,3-dione-forming] | S-Ribosylhomocysteine -> N-(3-Oxododecanoyl)homoserine lactone + Homocysteine | cytosol | 4.4.1.21 | spn:SP_0340 | -
rxn35284_c: 5-Methyltetrahydropteroyltriglutamate---Homocysteine S-Methyltransferase | Homocysteine + 5-Methyltetrahydropteroyltri-L-glutamate -> L-Methionine + Tetrahydropteroyltri-L-glutamate | cytosol | 2.1.1.14 | snp:SPAP_0577 | -
rxn06077_c: L-methionine:oxidized-thioredoxin S-oxidoreductase | H2O + L-Methionine + trdox <-> L-Methionine S-oxide + trdrd | cytosol | 1.8.4.13, 1.8.4.14 | spn:SP_0864 | -
rxn00426_c: L-Serine hydro-lyase (deaminating) | L-Serine <-> Dehydroalanine + H2O | cytosol | 4.3.1.17 | spn:SP_0105 or spn:SP_0106 | -
rxn02228_c: 3-Mercaptolactate:NAD+ oxidoreductase | 3-Mercaptolactate + NAD <-> NADH + H+ + Mercaptopyruvate | cytosol | 1.1.1.27 | spn:SP_1220 | -
rxn02229_c: 3-Mercaptopyruvate:cyanide sulfurtransferase | Mercaptopyruvate + Sulfite <-> Pyruvate + H2S2O3 | cytosol | 2.8.1.2 | frc:KX01_414 | -
rxn01735_c: L-Cystine L-Cysteine-Lyase (Deaminating) | L-Cystine + H2O <-> Thiocysteine + NH3 + Pyruvate | cytosol | 4.4.1.1, 4.4.1.8 | snp:SPAP_1546 | -
rxn34671_c: CGT | L-Glutamate + Mercaptopyruvate -> 2-Oxoglutarate + L-Cysteine | cytosol | 2.6.1.1, 2.6.1.3 | - | -
rxn33298_c: O-Acetyl-L-Homoserine Succinate-Lyase (Adding Cysteine) | L-Cysteine + O-Acetyl-L-homoserine -> Acetate + H+ + Cystathionine | cytosol | 2.5.1.48 | snp:SPAP_1547 | -
rxn28045_c: O-Succinylhomoserine (Thiol)-Lyase | L-Cysteine + O-Succinyl-L-homoserine -> (2R)-2-azaniumyl-4-{[(2R)-2-azaniumyl-2-carboxylatoethyl]sulfanyl}butanoate + Succinate + H+ | cytosol | 2.5.1.48, 4.2.99.9 | snp:SPAP_1547 | -
rxn30634_c: Beta-cystathionase | H2O + (2R)-2-azaniumyl-4-{[(2R)-2-azaniumyl-2-carboxylatoethyl]sulfanyl}butanoate -> NH3 + Pyruvate + Homocysteine | cytosol | 4.4.1.8 | snp:SPAP_1546 | -
rxn33352_c: L-Cysteine Hydrogen-Sulfide-Lyase (Deaminating; Pyruvate-Forming) | H2O + L-Cysteine -> NH3 + Pyruvate + H+ + H2S | cytosol | 4.1.99.1, 4.4.1.1, 4.4.1.28 | snp:SPAP_1546 | -
rxn35281_c: O-Acetyl-L-Homoserine:Hydrogen Sulfide S-(3-Amino-3-Carboxypropyl)Transferase | H2S + O-Acetyl-L-homoserine -> Homocysteine + Acetate | cytosol | 2.5.1.49, 4.2.99.10 | bfd:NCTC4823_03054 or snp:SPAP_1241 or spd:SPD_1074 | -
rxn32343_c: Cysteine Synthase | H2S + O-Acetyl-L-serine -> Acetate + L-Cysteine | cytosol | 2.5.1.47, 2.5.1.65 | spn:SP_2210 | -
rxn33981_c: Homoserine O-Succinyltransferase | Succinyl-CoA + L-Homoserine -> CoA + O-Succinyl-L-homoserine | cytosol | 2.3.1.46 | snb:SP670_1661 | -
rxn27994_c: METBALT-RXN | O-Succinyl-L-homoserine + H2O -> NH3 + Succinate + H+ + 2-Oxobutyrate | cytosol | 2.5.1.48, 4.3.1.- | snp:SPAP_1547 | -
rxn01303_c: Acetyl-CoA:L-homoserine O-acetyltransferase | Acetyl-CoA + L-Homoserine -> CoA + O-Acetyl-L-homoserine | cytosol | 2.3.1.31 | snb:SP670_1661 | -
rxn27109_c: Serine Acetyltransferase | Acetyl-CoA + L-Serine <-> CoA + O-Acetyl-L-serine | cytosol | 2.3.1.30 | mpl:Mpal_1220 or spn:SP_0589 | -
rxn28988_c: Putrescine Aminopropyltransferase | S-Adenosylmethioninamine + Putrescine <-> H+ + 5-Methylthioadenosine + Spermidine | cytosol | 2.5.1.16 | snp:SPAP_0950 | -
rxn34576_c: S-Adenosylmethioninamine:Spermidine 3-Aminopropyltransferase | Spermine + H+ + 5-Methylthioadenosine <-> Spermidine + S-Adenosylmethioninamine | cytosol | 2.5.1.16, 2.5.1.22 | snp:SPAP_0950 | -